metacyc:mevalonate pathway III (archaea) in Escherichia coli K-12
Subsystem of Escherichia coli str. K-12 substr. MG1655 merged with RP_model_1_1 (brsynth/rptools), a genome-scale metabolic model of Escherichia coli K-12. It holds 3 reactions and 4 genes.
The model file names no subsystems; reactions are grouped by the subsystem or pathway that their identifiers have in BiGG, VMH, KEGG or MetaCyc, so a group may be only a fragment of its pathway.

reaction | equation | compartment | EC | gene rule | PMID
R43732CB3_1 | CoA + acetoacetyl-CoA <=> 2 acetyl-CoA | cytoplasm | 2.3.1.9 | ATOB_ECOLI | -
R43732CB3_2 | CoA + acetoacetyl-CoA => 2 acetyl-CoA | cytoplasm | 2.3.1.9 | FADA_ECOLI or FADI_ECOLI | -
R4D22A370 | dimethylallyl diphosphate <=> isopentenyl diphosphate | cytoplasm | 5.3.3.2 | IDI_ECOLI | -

Genes: ATOB_ECOLI, FADA_ECOLI, FADI_ECOLI, IDI_ECOLI